Cardiolipin Biosynthesis CL(14:0/14:1(9Z)/16:1(11Z)/26:1(9Z)) (PW008573)

Organism: Saccharomyces cerevisiae S288C
Source: YMDB

Reactions of these enzymes among the pathway's metabolites
1. PA(14:0/14:1(9Z)) + Hydrogen Ion + Cytidine triphosphate => Pyrophosphate + CDP-DG(14:0/14:1(9Z)); enzyme: Phosphatidate cytidylyltransferase (CDS1), Phosphatidate cytidylyltransferase, mitochondrial (TAM41)
2. CDP-DG(14:0/14:1(9Z)) + Glycerol 3-phosphate => PGP(16:0/16:0) + Hydrogen Ion + Cytidine monophosphate; enzyme: CDP-diacylglycerol--glycerol-3-phosphate 3-phosphatidyltransferase (PGS1)
3. PGP(16:0/16:0) + water => phosphate + PG(16:0/16:0); enzyme: Phosphatidylglycerophosphatase GEP4, mitochondrial (GEP4)
4. PG(16:0/16:0) + CDP-DG(16:1(11Z)/26:1(9Z)) => Cytidine monophosphate + Hydrogen Ion + CL(14:0/14:1(9Z)/16:1(11Z)/26:1(9Z)); enzyme: Cardiolipin synthase (CRD1)
5. CL(14:0/14:1(9Z)/16:1(11Z)/26:1(9Z)) => 1-MLCL(0:0/16:0/16:0/16:0); enzyme: Cld1p (N1P9W4)
6. 2-MLCL(16:0/16:0/16:0/0:0) => CL(14:0/14:1(9Z)/16:1(11Z)/26:1(9Z)); enzyme: Taz1p (N1NWI7)

Proteins
Probable 1-acyl-sn-glycerol-3-phosphate acyltransferase (SLC1, YDL052C, P33333); Glycerol-3-phosphate O-acyltransferase 1 (GPT1, YBL011W, P32784); Glycerol-3-phosphate O-acyltransferase 2 (GPT2, YKR067W, P36148); Lysophospholipid acyltransferase (ALE1, YOR175C, Q08548); CDP-diacylglycerol--glycerol-3-phosphate 3-phosphatidyltransferase (PGS1, YCL004W, P25578); Phosphatidate cytidylyltransferase (CDS1, YBR029C, P38221); Cardiolipin synthase (CRD1, YDL142C, Q07560); Lipase 5 (TGL5, YOR081C, Q12043); Lipase 4 (TGL4, YKR089C, P36165); Phosphatidylglycerophosphatase GEP4, mitochondrial (GEP4, YHR100C, P38812); Taz1p (N1NWI7); Cld1p (N1P9W4); Mitochondrial distribution and morphology protein 35 (MDM35, YKL053C-A, O60200); Mitochondrial distribution and morphology protein 10 (MDM10, YAL010C, P18409); Maintenance of mitochondrial morphology protein 1 (MMM1, YLL006W, P41800); Mitochondrial distribution and morphology protein 34 (MDM34, YGL219C, P53083); Phosphatidate cytidylyltransferase, mitochondrial (TAM41, YGR046W, P53230); Protein UPS1, mitochondrial (UPS1, YLR193C, Q05776); Lysophosphatidic acid:oleoyl-CoA acyltransferase 1 (LOA1, YPR139C, Q06508); Mitochondrial distribution and morphology protein 12 (MDM12, YOL009C, Q92328)

Metabolites
Coenzyme A; Glycerol 3-phosphate; Pyrophosphate; LPA(16:0/0:0); Cytidine triphosphate; Palmityl-CoA; Dihydroxyacetone phosphate; Cytidine monophosphate; NADPH; NADP; hexadec-2-enoyl-CoA; palmitoyl-CoA; hydron; water; phosphate; PA(16:0/16:1(9Z)); CL(14:0/14:1(9Z)/16:1(11Z)/26:1(9Z)); 1-MLCL(0:0/16:0/16:0/16:0); 2-MLCL(16:0/16:0/16:0/0:0); CDP-DG(14:0/14:1(9Z)); CDP-DG(16:1(11Z)/26:1(9Z)); PA(14:0/14:1(9Z)); PGP(16:0/16:0); PG(16:0/16:0); Glycerone phosphate